A KEGG organism pathway
Organism: Bacteroides fragilis YCH46 (Prokaryotes > Bacteria > Bacteroidota > Bacteroides)
The steps and any description are KEGG's general ones. This genome's genes are matched to them by orthology.

Reactions
  Sulfate => Adenylyl sulfate. ATP + Sulfate <=> Diphosphate + Adenylyl sulfate (R00529, EC 2.7.7.4). Catalysed by sulfate adenylyltransferase subunit 1: cysN (BF1669); sulfate adenylyltransferase subunit 2: sulfate adenylyltransferase subunit 2 (BF1668).
  Adenylyl sulfate => 3'-Phosphoadenylyl sulfate. ATP + Adenylyl sulfate <=> ADP + 3'-Phosphoadenylyl sulfate (R00509, EC 2.7.1.25). Catalysed by adenylylsulfate kinase: adenylylsulfate kinase (BF1667).
  Hydrogen sulfide => L-Cysteine. O-Acetyl-L-serine + Hydrogen sulfide <=> L-Cysteine + Acetate (R00897, EC 2.5.1.47). Catalysed by cysteine synthase: BF3430, BF4576.

Other genes on the map
  BF2671: terminal quinol oxidase subunit [K05908; EC 1.8.5.2]

This pathway is Sulfur cycle - Bacteroides fragilis YCH46.
KEGG pathway bfr01320
Class: Pathway map

Modules complete in this genome
  Cysteine biosynthesis, serine => cysteine (M00021)
